A KEGG organism pathway
Organism: Enterobacter sp. SGAir0187 (Prokaryotes > Bacteria > Enterobacteria > Enterobacter)
Projected from a reference pathway through KEGG orthologs, so not all of it need apply to this organism.

Reaction sequence 1
Step 1: Acetyl-[acyl-carrier protein] + Malonyl-[acyl-carrier protein] => Acetoacetyl-[acp]. Acetyl-[acyl-carrier protein] + Malonyl-[acyl-carrier protein] <=> Acetoacetyl-[acp] + CO2 + Acyl-carrier protein (R04355, EC 2.3.1.179, 2.3.1.41). Catalysed by 3-oxoacyl-[acyl-carrier-protein] synthase I: CWR52_19345; 3-oxoacyl-[acyl-carrier-protein] synthase II: CWR52_03655.
Step 2: Acetoacetyl-[acp] <=> (3R)-3-Hydroxybutanoyl-[acyl-carrier protein]. (3R)-3-Hydroxybutanoyl-[acyl-carrier protein] + NADP+ <=> Acetoacetyl-[acp] + NADPH + H+ (R04533, EC 1.1.1.100). Catalysed by 3-oxoacyl-[acyl-carrier protein] reductase: fabG (CWR52_03665), CWR52_06375, CWR52_18490.
Step 3: (3R)-3-Hydroxybutanoyl-[acyl-carrier protein] <=> But-2-enoyl-[acyl-carrier protein]. (3R)-3-Hydroxybutanoyl-[acyl-carrier protein] <=> But-2-enoyl-[acyl-carrier protein] + H2O (R04428, EC 4.2.1.59). Catalysed by 3-hydroxyacyl-[acyl-carrier protein] dehydratase / trans-2-decenoyl-[acyl-carrier protein] isomerase: CWR52_04535; 3-hydroxyacyl-[acyl-carrier-protein] dehydratase: CWR52_08070.
Step 4: But-2-enoyl-[acyl-carrier protein] <=> Butyryl-[acp]. Butyryl-[acp] + NAD+ <=> But-2-enoyl-[acyl-carrier protein] + NADH + H+ (R04429, EC 1.3.1.9). Catalysed by enoyl-[acyl-carrier protein] reductase I: fabI (CWR52_22615). Alternatively: Butyryl-[acp] + NADP+ <=> But-2-enoyl-[acyl-carrier protein] + NADPH + H+ (R04430, EC 1.3.1.10). Catalysed by enoyl-[acyl-carrier protein] reductase I: fabI.
Step 5: Butyryl-[acp] + Malonyl-[acyl-carrier protein] => 3-Oxohexanoyl-[acp]. Butyryl-[acp] + Malonyl-[acyl-carrier protein] <=> 3-Oxohexanoyl-[acp] + CO2 + Acyl-carrier protein (R04952, EC 2.3.1.179, 2.3.1.41). Catalysed by 3-oxoacyl-[acyl-carrier-protein] synthase I: CWR52_19345; 3-oxoacyl-[acyl-carrier-protein] synthase II: CWR52_03655.
Step 6: 3-Oxohexanoyl-[acp] <=> (3R)-3-Hydroxyhexanoyl-[acyl-carrier protein]. (3R)-3-Hydroxyhexanoyl-[acyl-carrier protein] + NADP+ <=> 3-Oxohexanoyl-[acp] + NADPH + H+ (R04953, EC 1.1.1.100). Catalysed by 3-oxoacyl-[acyl-carrier protein] reductase: fabG, CWR52_06375, CWR52_18490.
Step 7: (3R)-3-Hydroxyhexanoyl-[acyl-carrier protein] <=> trans-Hex-2-enoyl-[acp]. (3R)-3-Hydroxyhexanoyl-[acyl-carrier protein] <=> trans-Hex-2-enoyl-[acp] + H2O (R04954, EC 4.2.1.59). Catalysed by 3-hydroxyacyl-[acyl-carrier protein] dehydratase / trans-2-decenoyl-[acyl-carrier protein] isomerase: CWR52_04535; 3-hydroxyacyl-[acyl-carrier-protein] dehydratase: CWR52_08070.
Step 8: trans-Hex-2-enoyl-[acp] <=> Hexanoyl-[acp]. Hexanoyl-[acp] + NAD+ <=> trans-Hex-2-enoyl-[acp] + NADH + H+ (R04955, EC 1.3.1.9). Catalysed by enoyl-[acyl-carrier protein] reductase I: fabI. Alternatively: Hexanoyl-[acp] + NADP+ <=> trans-Hex-2-enoyl-[acp] + NADPH + H+ (R04956, EC 1.3.1.10). Catalysed by enoyl-[acyl-carrier protein] reductase I: fabI.
Step 9: Hexanoyl-[acp] + Malonyl-[acyl-carrier protein] => 3-Oxooctanoyl-[acp]. Hexanoyl-[acp] + Malonyl-[acyl-carrier protein] <=> 3-Oxooctanoyl-[acp] + CO2 + Acyl-carrier protein (R04957, EC 2.3.1.179, 2.3.1.41). Catalysed by 3-oxoacyl-[acyl-carrier-protein] synthase I: CWR52_19345; 3-oxoacyl-[acyl-carrier-protein] synthase II: CWR52_03655.
Step 10: 3-Oxooctanoyl-[acp] <=> (3R)-3-Hydroxyoctanoyl-[acyl-carrier protein]. (3R)-3-Hydroxyoctanoyl-[acyl-carrier protein] + NADP+ <=> 3-Oxooctanoyl-[acp] + NADPH + H+ (R04536, EC 1.1.1.100). Catalysed by 3-oxoacyl-[acyl-carrier protein] reductase: fabG, CWR52_06375, CWR52_18490.
Step 11: (3R)-3-Hydroxyoctanoyl-[acyl-carrier protein] <=> trans-Oct-2-enoyl-[acp]. (3R)-3-Hydroxyoctanoyl-[acyl-carrier protein] <=> trans-Oct-2-enoyl-[acp] + H2O (R04537, EC 4.2.1.59). Catalysed by 3-hydroxyacyl-[acyl-carrier protein] dehydratase / trans-2-decenoyl-[acyl-carrier protein] isomerase: CWR52_04535; 3-hydroxyacyl-[acyl-carrier-protein] dehydratase: CWR52_08070.
Step 12: trans-Oct-2-enoyl-[acp] <=> Octanoyl-[acp]. Octanoyl-[acp] + NAD+ <=> trans-Oct-2-enoyl-[acp] + NADH + H+ (R04958, EC 1.3.1.9). Catalysed by enoyl-[acyl-carrier protein] reductase I: fabI. Alternatively: Octanoyl-[acp] + NADP+ <=> trans-Oct-2-enoyl-[acp] + NADPH + H+ (R04959, EC 1.3.1.10). Catalysed by enoyl-[acyl-carrier protein] reductase I: fabI.
Step 13: Octanoyl-[acp] + Malonyl-[acyl-carrier protein] => 3-Oxodecanoyl-[acp]. Octanoyl-[acp] + Malonyl-[acyl-carrier protein] <=> 3-Oxodecanoyl-[acp] + CO2 + Acyl-carrier protein (R04960, EC 2.3.1.179, 2.3.1.41). Catalysed by 3-oxoacyl-[acyl-carrier-protein] synthase I: CWR52_19345; 3-oxoacyl-[acyl-carrier-protein] synthase II: CWR52_03655.
Step 14: 3-Oxodecanoyl-[acp] <=> (3R)-3-Hydroxydecanoyl-[acyl-carrier protein]. (3R)-3-Hydroxydecanoyl-[acyl-carrier protein] + NADP+ <=> 3-Oxodecanoyl-[acp] + NADPH (R04534, EC 1.1.1.100). Catalysed by 3-oxoacyl-[acyl-carrier protein] reductase: fabG, CWR52_06375, CWR52_18490.
Step 15: (3R)-3-Hydroxydecanoyl-[acyl-carrier protein] <=> trans-Dec-2-enoyl-[acp]. (3R)-3-Hydroxydecanoyl-[acyl-carrier protein] <=> trans-Dec-2-enoyl-[acp] + H2O (R04535, EC 4.2.1.59). Catalysed by 3-hydroxyacyl-[acyl-carrier protein] dehydratase / trans-2-decenoyl-[acyl-carrier protein] isomerase: CWR52_04535; 3-hydroxyacyl-[acyl-carrier-protein] dehydratase: CWR52_08070.
Step 16: trans-Dec-2-enoyl-[acp] <=> Decanoyl-[acp]. Decanoyl-[acp] + NAD+ <=> trans-Dec-2-enoyl-[acp] + NADH + H+ (R04961, EC 1.3.1.9). Catalysed by enoyl-[acyl-carrier protein] reductase I: fabI. Alternatively: Decanoyl-[acp] + NADP+ <=> trans-Dec-2-enoyl-[acp] + NADPH + H+ (R04962, EC 1.3.1.10). Catalysed by enoyl-[acyl-carrier protein] reductase I: fabI.
Step 17: Decanoyl-[acp] + Malonyl-[acyl-carrier protein] => 3-Oxododecanoyl-[acp]. Decanoyl-[acp] + Malonyl-[acyl-carrier protein] <=> 3-Oxododecanoyl-[acp] + CO2 + Acyl-carrier protein (R04963, EC 2.3.1.179, 2.3.1.41). Catalysed by 3-oxoacyl-[acyl-carrier-protein] synthase I: CWR52_19345; 3-oxoacyl-[acyl-carrier-protein] synthase II: CWR52_03655.
Step 18: 3-Oxododecanoyl-[acp] <=> (3R)-3-Hydroxydodecanoyl-[acyl-carrier protein]. (3R)-3-Hydroxydodecanoyl-[acyl-carrier protein] + NADP+ <=> 3-Oxododecanoyl-[acp] + NADPH + H+ (R04964, EC 1.1.1.100). Catalysed by 3-oxoacyl-[acyl-carrier protein] reductase: fabG, CWR52_06375, CWR52_18490.
Step 19: (3R)-3-Hydroxydodecanoyl-[acyl-carrier protein] <=> trans-Dodec-2-enoyl-[acp]. (3R)-3-Hydroxydodecanoyl-[acyl-carrier protein] <=> trans-Dodec-2-enoyl-[acp] + H2O (R04965, EC 4.2.1.59). Catalysed by 3-hydroxyacyl-[acyl-carrier protein] dehydratase / trans-2-decenoyl-[acyl-carrier protein] isomerase: CWR52_04535; 3-hydroxyacyl-[acyl-carrier-protein] dehydratase: CWR52_08070.
Step 20: trans-Dodec-2-enoyl-[acp] <=> Dodecanoyl-[acyl-carrier protein]. Dodecanoyl-[acyl-carrier protein] + NAD+ <=> trans-Dodec-2-enoyl-[acp] + NADH + H+ (R04724, EC 1.3.1.9). Catalysed by enoyl-[acyl-carrier protein] reductase I: fabI. Alternatively: Dodecanoyl-[acyl-carrier protein] + NADP+ <=> trans-Dodec-2-enoyl-[acp] + NADPH + H+ (R04725, EC 1.3.1.10). Catalysed by enoyl-[acyl-carrier protein] reductase I: fabI.
Step 21: Dodecanoyl-[acyl-carrier protein] + Malonyl-[acyl-carrier protein] => 3-Oxotetradecanoyl-[acp]. Dodecanoyl-[acyl-carrier protein] + Malonyl-[acyl-carrier protein] <=> 3-Oxotetradecanoyl-[acp] + CO2 + Acyl-carrier protein (R04726, EC 2.3.1.179, 2.3.1.41). Catalysed by 3-oxoacyl-[acyl-carrier-protein] synthase I: CWR52_19345; 3-oxoacyl-[acyl-carrier-protein] synthase II: CWR52_03655.
Step 22: 3-Oxotetradecanoyl-[acp] <=> (3R)-3-Hydroxytetradecanoyl-[acyl-carrier protein]. (3R)-3-Hydroxytetradecanoyl-[acyl-carrier protein] + NADP+ <=> 3-Oxotetradecanoyl-[acp] + NADPH + H+ (R04566, EC 1.1.1.100). Catalysed by 3-oxoacyl-[acyl-carrier protein] reductase: fabG, CWR52_06375, CWR52_18490.
Step 23: (3R)-3-Hydroxytetradecanoyl-[acyl-carrier protein] <=> trans-Tetradec-2-enoyl-[acp]. (3R)-3-Hydroxytetradecanoyl-[acyl-carrier protein] <=> trans-Tetradec-2-enoyl-[acp] + H2O (R04568, EC 4.2.1.59). Catalysed by 3-hydroxyacyl-[acyl-carrier protein] dehydratase / trans-2-decenoyl-[acyl-carrier protein] isomerase: CWR52_04535; 3-hydroxyacyl-[acyl-carrier-protein] dehydratase: CWR52_08070.
Step 24: trans-Tetradec-2-enoyl-[acp] <=> Tetradecanoyl-[acp]. Tetradecanoyl-[acp] + NAD+ <=> trans-Tetradec-2-enoyl-[acp] + NADH + H+ (R04966, EC 1.3.1.9). Catalysed by enoyl-[acyl-carrier protein] reductase I: fabI. Alternatively: Tetradecanoyl-[acp] + NADP+ <=> trans-Tetradec-2-enoyl-[acp] + NADPH + H+ (R04967, EC 1.3.1.10). Catalysed by enoyl-[acyl-carrier protein] reductase I: fabI.
Step 25: Tetradecanoyl-[acp] + Malonyl-[acyl-carrier protein] => 3-Oxohexadecanoyl-[acp]. Tetradecanoyl-[acp] + Malonyl-[acyl-carrier protein] <=> 3-Oxohexadecanoyl-[acp] + CO2 + Acyl-carrier protein (R04968, EC 2.3.1.179, 2.3.1.41). Catalysed by 3-oxoacyl-[acyl-carrier-protein] synthase I: CWR52_19345; 3-oxoacyl-[acyl-carrier-protein] synthase II: CWR52_03655.
Step 26: 3-Oxohexadecanoyl-[acp] <=> (3R)-3-Hydroxypalmitoyl-[acyl-carrier protein]. (3R)-3-Hydroxypalmitoyl-[acyl-carrier protein] + NADP+ <=> 3-Oxohexadecanoyl-[acp] + NADPH + H+ (R04543, EC 1.1.1.100). Catalysed by 3-oxoacyl-[acyl-carrier protein] reductase: fabG, CWR52_06375, CWR52_18490.
Step 27: (3R)-3-Hydroxypalmitoyl-[acyl-carrier protein] <=> trans-Hexadec-2-enoyl-[acp]. (3R)-3-Hydroxypalmitoyl-[acyl-carrier protein] <=> trans-Hexadec-2-enoyl-[acp] + H2O (R04544, EC 4.2.1.59). Catalysed by 3-hydroxyacyl-[acyl-carrier protein] dehydratase / trans-2-decenoyl-[acyl-carrier protein] isomerase: CWR52_04535; 3-hydroxyacyl-[acyl-carrier-protein] dehydratase: CWR52_08070.
Step 28: trans-Hexadec-2-enoyl-[acp] <=> Hexadecanoyl-[acp]. Hexadecanoyl-[acp] + NAD+ <=> trans-Hexadec-2-enoyl-[acp] + NADH + H+ (R04969, EC 1.3.1.9). Catalysed by enoyl-[acyl-carrier protein] reductase I: fabI. Alternatively: Hexadecanoyl-[acp] + NADP+ <=> trans-Hexadec-2-enoyl-[acp] + NADPH + H+ (R04970, EC 1.3.1.10). Catalysed by enoyl-[acyl-carrier protein] reductase I: fabI.

Reaction sequence 2 (genes listed for only part of it)
Step 1: Acetyl-CoA <=> Malonyl-CoA. ATP + Acetyl-CoA + HCO3- <=> ADP + Orthophosphate + Malonyl-CoA (R00742, EC 6.4.1.2). Catalysed by acetyl-CoA carboxylase, biotin carboxylase subunit: accC (CWR52_14810); acetyl-CoA carboxylase carboxyl transferase subunit alpha: accA (CWR52_08045); acetyl-CoA carboxylase carboxyl transferase subunit beta: accD (CWR52_19380); acetyl-CoA carboxylase biotin carboxyl carrier protein: CWR52_14815.
Step 2: Malonyl-CoA => Malonyl-[acyl-carrier protein]. Malonyl-CoA + Acyl-carrier protein <=> CoA + Malonyl-[acyl-carrier protein] (R01626, EC 2.3.1.39). Catalysed by [acyl-carrier-protein] S-malonyltransferase: fabD (CWR52_03670).
Step 3: From the substrate of step 1: Acetyl-CoA => Acetyl-[acyl-carrier protein]. Reaction R01624. No gene is listed for this step.
Step 4: Acetyl-[acyl-carrier protein] + Malonyl-[acyl-carrier protein] => Acetoacetyl-[acp]. Reaction R04355 (CWR52_19345, CWR52_03655), as in step 1 of reaction sequence 1.
Alternative to steps 3-4: Acetyl-CoA + Malonyl-[acyl-carrier protein] => Acetoacetyl-[acp]. Acetyl-CoA + Malonyl-[acyl-carrier protein] <=> Acetoacetyl-[acp] + CoA + CO2 (R10707, EC 2.3.1.180). Catalysed by 3-oxoacyl-[acyl-carrier-protein] synthase III: CWR52_03675; acetoacetyl-[acyl-carrier protein] synthase: CWR52_10235.

Further reactions
Hexadecanoic acid => Palmitoyl-CoA. ATP + Hexadecanoic acid + CoA <=> AMP + Palmitoyl-CoA + Diphosphate (R01280, EC 6.2.1.3). Catalysed by long-chain-fatty-acid---CoA ligase: fadD (CWR52_21780).
Acyl-[acyl-carrier protein] + Malonyl-[acyl-carrier protein] => 3-Oxoacyl-[acyl-carrier protein]. Acyl-[acyl-carrier protein] + Malonyl-[acyl-carrier protein] <=> 3-Oxoacyl-[acyl-carrier protein] + CO2 + Acyl-carrier protein (R02768, EC 2.3.1.179, 2.3.1.41). Catalysed by 3-oxoacyl-[acyl-carrier-protein] synthase I: CWR52_19345; 3-oxoacyl-[acyl-carrier-protein] synthase II: CWR52_03655.
3-Oxoacyl-[acyl-carrier protein] <=> (3R)-3-Hydroxyacyl-[acyl-carrier protein]. (3R)-3-Hydroxyacyl-[acyl-carrier protein] + NADP+ <=> 3-Oxoacyl-[acyl-carrier protein] + NADPH + H+ (R02767, EC 1.1.1.100). Catalysed by 3-oxoacyl-[acyl-carrier protein] reductase: fabG, CWR52_06375, CWR52_18490.
(3R)-3-Hydroxyacyl-[acyl-carrier protein] <=> trans-2,3-Dehydroacyl-[acyl-carrier protein]. (3R)-3-Hydroxyacyl-[acyl-carrier protein] <=> trans-2,3-Dehydroacyl-[acyl-carrier protein] + H2O (R10208, EC 4.2.1.59). Catalysed by 3-hydroxyacyl-[acyl-carrier protein] dehydratase / trans-2-decenoyl-[acyl-carrier protein] isomerase: CWR52_04535; 3-hydroxyacyl-[acyl-carrier-protein] dehydratase: CWR52_08070.
trans-2,3-Dehydroacyl-[acyl-carrier protein] <=> Acyl-[acyl-carrier protein]. Acyl-[acyl-carrier protein] + NAD+ <=> trans-2,3-Dehydroacyl-[acyl-carrier protein] + NADH + H+ (R01403, EC 1.3.1.9). Catalysed by enoyl-[acyl-carrier protein] reductase I: fabI.
trans-2,3-Dehydroacyl-[acyl-carrier protein] <=> Acyl-[acyl-carrier protein]. Acyl-[acyl-carrier protein] + NADP+ <=> trans-2,3-Dehydroacyl-[acyl-carrier protein] + NADPH + H+ (R01404, EC 1.3.1.10). Catalysed by enoyl-[acyl-carrier protein] reductase I: fabI.
Hexadecanoyl-[acp] + Malonyl-[acyl-carrier protein] => 3-Oxostearoyl-[acp]. Hexadecanoyl-[acp] + Malonyl-[acyl-carrier protein] <=> 3-Oxostearoyl-[acp] + Acyl-carrier protein + CO2 (R07762, EC 2.3.1.179, 2.3.1.41). Catalysed by 3-oxoacyl-[acyl-carrier-protein] synthase I: CWR52_19345; 3-oxoacyl-[acyl-carrier-protein] synthase II: CWR52_03655.
3-Oxostearoyl-[acp] <=> (3R)-3-Hydroxyoctadecanoyl-[acyl-carrier protein]. 3-Oxostearoyl-[acp] + NADPH + H+ <=> (3R)-3-Hydroxyoctadecanoyl-[acyl-carrier protein] + NADP+ (R07763, EC 1.1.1.100). Catalysed by 3-oxoacyl-[acyl-carrier protein] reductase: fabG, CWR52_06375, CWR52_18490.
(3R)-3-Hydroxyoctadecanoyl-[acyl-carrier protein] <=> (2E)-Octadecenoyl-[acp]. (3R)-3-Hydroxyoctadecanoyl-[acyl-carrier protein] <=> (2E)-Octadecenoyl-[acp] + H2O (R07764, EC 2.3.1.-, 4.2.1.-). Catalysed by 3-hydroxyacyl-[acyl-carrier-protein] dehydratase: CWR52_08070.
(2E)-Octadecenoyl-[acp] <=> Octadecanoyl-[acyl-carrier protein]. (2E)-Octadecenoyl-[acp] + NADH + H+ <=> Octadecanoyl-[acyl-carrier protein] + NAD+ (R07765, EC 1.3.1.9). Catalysed by enoyl-[acyl-carrier protein] reductase I: fabI.
trans-Dec-2-enoyl-[acp] <=> cis-Dec-3-enoyl-[acp] (R07639, EC 5.3.3.14). Catalysed by 3-hydroxyacyl-[acyl-carrier protein] dehydratase / trans-2-decenoyl-[acyl-carrier protein] isomerase: CWR52_04535.
Long-chain fatty acid => Long-chain acyl-CoA. ATP + Long-chain fatty acid + CoA <=> AMP + Diphosphate + Long-chain acyl-CoA (R00390, EC 6.2.1.3). Catalysed by long-chain-fatty-acid---CoA ligase: fadD.

Other genes on the map
CWR52_03660: acyl carrier protein [K02078]

This pathway is Fatty acid biosynthesis - Enterobacter sp. SGAir0187.
KEGG pathway lni00061
Class: Metabolism > Lipid metabolism

Modules complete in this genome
beta-Oxidation, acyl-CoA synthesis (M00086)
Fatty acid biosynthesis, initiation (M00082)
Fatty acid biosynthesis, elongation (M00083)
